One subsystem of output_orthofinder_from_sf301 (PaulineGHG/aucomana), a genome-scale metabolic model of an organism or community that the file does not name: 7 reactions and 13 genes.

1. 2-oxoglutarate dehydrogenase complex
   2-oxoglutarate + coenzyme A + NAD+ -> succinyl-CoA + CO2 + NADH  (cytosol)
   Genes: (c0803) or (c0804)

2. succinyl-CoA synthetase
   succinate + coenzyme A + ATP <-> succinyl-CoA + ADP + phosphate  (cytosol)
   Genes: (c0806 and c5037) or (c0805)

3. fumarase B, fumarate hydratase Class I
   (S)-malate <-> H2O + fumarate  (cytosol)
   Genes: (c2004) or (c2003) or (c5127)

4. malate dehydrogenase
   (S)-malate + NAD+ <-> oxaloacetate + NADH + H+  (cytosol)
   Genes: (c3991) or (c1912)

5. citrate synthase
   acetyl-CoA + H2O + oxaloacetate -> citrate + coenzyme A + H+  (cytosol)
   Genes: c0796

6. aconitate hydrase B
   citrate <-> cis-aconitate + H2O  (cytosol)
   Genes: (c0147) or (c1745)

7. cis-aconitate hydratase
   cis-aconitate + H2O <-> D-threo-isocitrate  (cytosol)
   Genes: (c0147) or (c1745)

Genes: c0803, c0804, c0147, c1745, c0796, c2004, c2003, c5127, c3991, c1912, c0806, c5037, c0805

Subsystem: TCA cycle II (plants and fungi)